One subsystem of reduced_model_S7 (LewisLabUCSD/iCHO3K), a genome-scale metabolic model of an organism or community that the file does not name: 9 reactions and 28 genes.

- h2o + nicotinamide adenine dinucleotide + phenylacetaldehyde <=> 2 proton + nicotinamide adenine dinucleotide - reduced + phenylacetic acid in the cytosol. Phenylacetaldehyde:NAD+ oxidoreductase Phenylalanine metabolism / Styrene degradation EC:1.2.1.5 EC:1.2.1.39, encoded by Aldh1a3 or LOC100755596 or LOC100761706 or LOC100768654 or LOC100757658 or LOC100757371 or LOC100768367 or Aldh7a1 or Aldh9a1 or Aldh3b2 or Aldh1a2 or LOC100756470 or Aldh8a1.
- h2o + nicotinamide adenine dinucleotide phosphate + phenylacetaldehyde => 2 proton + nicotinamide adenine dinucleotide phosphate - reduced + phenylacetic acid in the cytosol. aldehyde dehydrogenase (phenylacetaldehyde, NADP) (EC 1.2.1.19, 1.2.1.5), encoded by Aldh1a3 or LOC100755596 or LOC100757658 or LOC100757371 or Aldh3b2 or LOC100756470.
- s-adenosyl-l-methionine + 3,4-dihydroxymandelate <=> proton + s-adenosyl-l-homocysteine + 3-methoxy-4-hydroxymandelate in the cytosol. Catechol O-Methyltransferase, encoded by Comt or LOC100751123.
- proton [cytosol] + 2 h2o [cytosol] + proton [endoplasmic reticulum] + 5,6-Dihydroxyindole [cytosol] <=> hydrogen peroxide [cytosol] + 2 h2o [endoplasmic reticulum] + dopamine o-quinone [cytosol]. Peroxidase, encoded by LOC100757792 or Tpo or Prdx6 or Lpo or Epx.
- 2-oxoglutarate + l-phenylalanine <=> l-glutamate(1-) + phenylpyruvate in the cytosol. phenylalanine transaminase (EC 2.6.1.1, 2.6.1.5, 2.6.1.57), encoded by Got1 or Got1l1.
- o2 + phenylpyruvate => co2 + 2-hydroxyphenylacetate in the cytosol. Phenylpyruvate:oxygen oxidoreductase (hydroxylating,decarboxylating) (EC 1.13.11.27), encoded by Hpd or Hpdl.
- 2-oxoglutarate + l-phenylalanine <=> l-glutamate(1-) + phenylpyruvate in the mitochondrion. phenylalanine transaminase (m) (EC 2.6.1.1, 2.6.1.5, 2.6.1.57), encoded by Tat or Got2.
- o2 + l-phenylalanine + tetrahydrobiopterin => l-tyrosine + tetrahydrobiopterin-4a-carbinolamine in the cytosol. L-Phenylalanine,tetrahydrobiopterin:oxygen oxidoreductase (4-hydroxylating), encoded by Pah.
- o2 + l-tyrosine => h2o + l-dopaquinone in the cytosol. L-Tyrosine, L-Dopa:Oxygen Oxidoreductase, encoded by LOC100752294.

Subsystem: PHENYLALANINE METABOLISM